Path2Models BMID000000141180: Citrate cycle (TCA cycle)
Organism: Spirochaeta coccoides (strain ATCC BAA-1237 / DSM 17374 / SPN1)
17 reactions and 20 genes.
The model assigns no subsystems; reactions are grouped by the KEGG pathway of their KEGG reaction, so a group may be only a fragment of its pathway. Arrows are two-way because the pipeline did not curate directions.

reaction | equation | compartment | EC | gene rule | PMID
Succinate:ubiquinone oxidoreductase | succinate(2-) + Ubiquinone <-> Ubiquinol + fumarate(2-) | intracellular | 1.3.5.1 | Spico_0350 | -
(S)-malate hydro-lyase (fumarate-forming) | H2O + fumarate(2-) <-> (S)-malate | intracellular | 4.2.1.2 | Spico_1442 or Spico_1443 | -
acetyl-CoA:enzyme N6-(dihydrolipoyl)lysine S-acetyltransferase | dihydrolipoylprotein + acetyl-CoA(4-) <-> CoA + [Dihydrolipoyllysine-residue acetyltransferase] S-acetyldihydrolipoyllysine | intracellular | 2.3.1.12 | Spico_1653 or Spico_1652 | -
R03270 | H(+) + [Dihydrolipoyllysine-residue acetyltransferase] S-acetyldihydrolipoyllysine + Thiamine diphosphate <-> 2-Hydroxyethyl-ThPP + Enzyme N6-(lipoyl)lysine | intracellular | 1.2.4.1 | Spico_1652 or Spico_1653 | -
pyruvate:thiamin diphosphate acetaldehydetransferase (decarboxylating) | H(+) + H(+) + pyruvate + Thiamine diphosphate <-> CO(2) + 2-Hydroxyethyl-ThPP | intracellular | 1.2.4.1, 2.2.1.6, 4.1.1.1 | Spico_0320 or Spico_0328 or Spico_1652 or Spico_1653 | -
GTP:oxaloacetate carboxy-lyase (adding GTP;phosphoenolpyruvate-forming) | H(+) + oxaloacetate + GTP <-> CO(2) + GDP(2-) + phosphoenolpyruvate | intracellular | 4.1.1.32 | Spico_1316 | -
ITP:oxaloacetate carboxy-lyase (adding ITP; phosphoenolpyruvate-forming) | H(+) + CO(2) + phosphoenolpyruvate + IDP <-> ITP(3-) + oxaloacetate | intracellular | 4.1.1.32, 4.1.1.49 | Spico_1316 | -
Pyruvate:carbon-dioxide ligase (ADP-forming) | pyruvate + ATP + bicarbonate <-> H(+) + oxaloacetate + ADP + phosphate | intracellular | 6.4.1.1 | Spico_1310 or Spico_0318 or Spico_1173 | -
ATP:oxaloacetate carboxy-lyase (transphosphorylating;phosphoenolpyruvate-forming) | CO(2) + ADP + phosphoenolpyruvate <-> ATP + oxaloacetate | intracellular | 4.1.1.49 | Spico_1316 | -
acetyl-CoA:oxaloacetate C-acetyltransferase (thioester-hydrolysing) | H2O + acetyl-CoA(4-) + oxaloacetate <-> H(+) + CoA + citrate | intracellular | 2.3.3.1, 2.3.3.3, 4.1.3.7 | Spico_1748 or Spico_1749 or Spico_1750 | -
acetyl-CoA:oxaloacetate C-acetyltransferase [(pro-S)-carboxymethyl-forming, ADP-phosphorylating] | CoA + citrate + ATP <-> acetyl-CoA(4-) + oxaloacetate + ADP + phosphate | intracellular | 2.3.3.8, 4.1.3.6 | Spico_1748 or Spico_1749 or Spico_1750 | -
pyruvate:ferredoxin 2-oxidoreductase (CoA-acetylating) | H(+) + CO(2) + reduced ferredoxin + acetyl-CoA(4-) <-> CoA + oxidized ferredoxin + pyruvate | intracellular | 1.2.7.-, 1.2.7.1 | Spico_0095 or Spico_0105 or Spico_1550 or Spico_1652 or Spico_1653 or Spico_1805 | -
2-oxoglutarate:ferredoxin oxidoreductase (decarboxylating) | 2 H(+) + CO(2) + 2 reduced ferredoxin + succinyl-CoA(5-) <-> CoA + 2 oxidized ferredoxin + 2-oxoglutarate | intracellular | 1.2.7.3 | Spico_1652 | -
R00621 | 2 H(+) + 2-oxoglutarate + Thiamine diphosphate <-> CO(2) + 3-Carboxy-1-hydroxypropyl-ThPP | intracellular | 1.2.4.2 | Spico_1652 | -
R03316 | [Dihydrolipoyllysine-residue succinyltransferase] S-succinyldihydrolipoyllysine + Thiamine diphosphate <-> 3-Carboxy-1-hydroxypropyl-ThPP + Enzyme N6-(lipoyl)lysine | intracellular | 1.2.4.2 | Spico_1652 | -
enzyme N6-(dihydrolipoyl)lysine:NAD+ oxidoreductase | H(+) + NADH(2-) + Enzyme N6-(lipoyl)lysine <-> dihydrolipoylprotein + NAD(+) | intracellular | 1.8.1.4 | Spico_1652 or Spico_1292 or Spico_1651 or Spico_1653 | -
succinyl-CoA:enzyme N6-(dihydrolipoyl)lysine S-succinyltransferase | dihydrolipoylprotein + succinyl-CoA(5-) <-> CoA + [Dihydrolipoyllysine-residue succinyltransferase] S-succinyldihydrolipoyllysine | intracellular | 2.3.1.61 | Spico_1652 | -

Genes: Spico_1653, Spico_1652, Spico_1292, Spico_1651, Spico_1316, Spico_1442, Spico_1443, Spico_1310, Spico_0318, Spico_1173, Spico_0320, Spico_0328, Spico_0095, Spico_0105, Spico_1550, Spico_1805, Spico_0350, Spico_1748, Spico_1749, Spico_1750